EMBL GEMs Clostridium saccharoperbutylacetonicum N1 4 HMT: Histidine metabolism
Organism: Clostridium saccharoperbutylacetonicum N1 4 HMT
10 reactions and 15 genes.
The model file names no subsystems; reactions are grouped by the subsystem or pathway that their identifiers have in BiGG, VMH, KEGG or MetaCyc, so a group may be only a fragment of its pathway.

reaction | equation | compartment | EC | gene rule | PMID
Phosphoribosylpyrophosphate synthetase | ATP + Alpha-D-Ribose 5-phosphate <=> AMP + H+ + 5-Phospho-alpha-D-ribose 1-diphosphate | cytosol | 2.7.6.1 | WP_015390276.1 or WP_015392555.1 or WP_015393254.1 | -
ATP phosphoribosyltransferase | ATP + 5-Phospho-alpha-D-ribose 1-diphosphate => Diphosphate + 1-(5-Phosphoribosyl)-ATP | cytosol | 2.4.2.17 | WP_015391625.1 | -
Phosphoribosyl-ATP pyrophosphatase | H2O + 1-(5-Phosphoribosyl)-ATP => H+ + Diphosphate + 1-(5-Phosphoribosyl)-AMP | cytosol | 3.6.1.31 | WP_015391633.1 | -
Phosphoribosyl-AMP cyclohydrolase | H2O + 1-(5-Phosphoribosyl)-AMP => 1-(5-Phosphoribosyl)-5-[(5-phosphoribosylamino)methylideneamino]imidazole-4-carboxamide | cytosol | 3.5.4.19 | WP_015391632.1 | -
1-(5-phosphoribosyl)-5-[(5-phosphoribosylamino)methylideneamino)imidazole-4-carboxamide isomerase | 1-(5-Phosphoribosyl)-5-[(5-phosphoribosylamino)methylideneamino]imidazole-4-carboxamide <=> 5-[(5-phospho-1-deoxyribulos-1-ylamino)methylideneamino]-1-(5-phosphoribosyl)imidazole-4-carboxamide | cytosol | 5.3.1.16 | WP_015391630.1 | -
Imidazole-glycerol-3-phosphate synthase | L-Glutamine + 5-[(5-phospho-1-deoxyribulos-1-ylamino)methylideneamino]-1-(5-phosphoribosyl)imidazole-4-carboxamide => 5-Amino-1-(5-Phospho-D-ribosyl)imidazole-4-carboxamide + D-erythro-1-(Imidazol-4-yl)glycerol 3-phosphate + L-Glutamate + H+ | cytosol | 4.1.3.- | WP_015391629.1 and WP_015391631.1 | -
Imidazoleglycerol-phosphate dehydratase | D-erythro-1-(Imidazol-4-yl)glycerol 3-phosphate => H2O + 3-(Imidazol-4-yl)-2-oxopropyl phosphate | cytosol | 4.2.1.19 | WP_015391628.1 | -
Histidinol-phosphate transaminase | L-Glutamate + 3-(Imidazol-4-yl)-2-oxopropyl phosphate => 2-Oxoglutarate + L-Histidinol phosphate | cytosol | 2.6.1.9 | WP_015391627.1 or WP_015393452.1 | -
Histidinol-phosphatase | H2O + L-Histidinol phosphate => L-Histidinol + Phosphate | cytosol | 3.1.3.15 | WP_015393065.1 or WP_042315003.1 | -
Histidinol dehydrogenase | H2O + L-Histidinol + 2 NAD+ => 3 H+ + L-Histidine + 2 NADH | cytosol | 1.1.1.23 | WP_015391626.1 | -

Genes: WP_015391625.1, WP_015391626.1, WP_015393065.1, WP_042315003.1, WP_015391627.1, WP_015393452.1, WP_015391629.1, WP_015391631.1, WP_015391628.1, WP_015391632.1, WP_015391633.1, WP_015391630.1, WP_015390276.1, WP_015392555.1, WP_015393254.1